One subsystem of YT_bin_37_pep (JianfengLiu1/Biohydrogen_GEMs_iMeta), a genome-scale metabolic model of an organism or community that the file does not name: 3 reactions and 3 genes.
The model file names no subsystems; reactions are grouped by the subsystem or pathway that their identifiers have in BiGG, VMH, KEGG or MetaCyc, so a group may be only a fragment of its pathway.

reaction | equation | compartment | EC | gene rule | PMID
Beta-glucosidase | Cellobiose + H2O ⇌ 2 D-Glucose | cytosol | 3.2.1.21, 3.2.1.74 | YT_bin_37_GM001159 | -
Alpha glucosidase | H2O + Maltose → 2 D-Glucose | cytosol | 3.2.1.20 | YT_bin_37_GM000952 | -
PGMT_2 | Beta D Glucose 1 phosphate → D-Glucose 6-phosphate | cytosol | - | YT_bin_37_GM000517 | -

Subsystem: Starch and sucrose metabolism